Cardiolipin Biosynthesis CL(13:0/i-22:0/24:0/a-25:0) (SMP0198749)

Organism: Homo sapiens
Category: Metabolic

Summary:
Cardiolipin (CL) is an important component of the inner mitochondrial membrane where it constitutes about 20% of the total lipid composition. It is essential for the optimal function of numerous enzymes that are involved in mitochondrial energy metabolism (Wikipedia). Cardiolipin biosynthesis occurs mainly in the mitochondria, but there also exists an alternative synthesis route for CDP-diacylglycerol that takes place in the endoplasmic reticulum. This second route may supplement this pathway. All membrane-localized enzymes are coloured dark green in the image. First, dihydroxyacetone phosphate (or glycerone phosphate) from glycolysis is used by the cytosolic enzyme glycerol-3-phosphate dehydrogenase [NAD(+)] to synthesize sn-glycerol 3-phosphate. Second, the mitochondrial outer membrane enzyme glycerol-3-phosphate acyltransferase esterifies an acyl-group to the sn-1 position of sn-glycerol 3-phosphate to form 1-acyl-sn-glycerol 3-phosphate (lysophosphatidic acid or LPA). Third, the enzyme 1-acyl-sn-glycerol-3-phosphate acyltransferase converts LPA into phosphatidic acid (PA or 1,2-diacyl-sn-glycerol 3-phosphate) by esterifying an acyl-group to the sn-2 position of the glycerol backbone. PA is then transferred to the inner mitochondrial membrane to continue cardiolipin synthesis. Fourth, magnesium-dependent phosphatidate cytidylyltransferase catalyzes the conversion of PA into CDP-diacylglycerol. Fifth, CDP-diacylglycerol--glycerol-3-phosphate 3-phosphatidyltransferase synthesizes phosphatidylglycerophosphate (PGP). Sixth, phosphatidylglycerophosphatase and protein-tyrosine phosphatase dephosphorylates PGP to form phosphatidylglycerol (PG). Last, cardiolipin synthase catalyzes the synthesis of cardiolipin by transferring a phosphatidyl group from a second CDP-diacylglycerol to PG. It requires a divalent metal cation cofactor.

References:
PMID 16678169, PMID 21173190, PMID 22409430, PMID 18238778, PMID 24549054, PMID 7772607, PMID 14702039, PMID 17974005